Streptomycin biosynthesis in Rhodopseudomonas palustris (strain DX-1)
Subsystem of Path2Models BMID000000141678, a genome-scale metabolic model of Rhodopseudomonas palustris (strain DX-1). It holds 7 reactions and 21 genes.
The model assigns no subsystems; reactions are grouped by the KEGG pathway of their KEGG reaction, so a group may be only a fragment of its pathway. Arrows are two-way because the pipeline did not curate directions.

1. dTDP-6-deoxy-L-talose:NADP+ 4-oxidoreductase (MNXR19172_i), EC 1.1.1.133, 1.1.1.134
   H(+) + dTDP-4-dehydro-6-deoxy-L-mannose(2-) + NADPH <-> NADP(+) + dTDP-6-deoxy-beta-L-mannose  (intracellular)
   Genes: Rpdx1_4317 or MetaCyc_GHQR_3448_MONOMER or MetaCyc_GHQR_4366_MONOMER
   KEGG R02776, R02777

2. dTDP-4-dehydro-6-deoxy-D-glucose 3,5-epimerase (MNXR20325_i), EC 5.1.3.13
   dTDP-4-dehydro-6-deoxy-L-mannose(2-) <-> dTDP-4-dehydro-6-deoxy-alpha-D-glucose  (intracellular)
   Genes: Rpdx1_4324 or MetaCyc_GHQR_4373_MONOMER
   KEGG R06514

3. dTDPglucose 4,6-hydro-lyase (MNXR5009_i), EC 4.2.1.46
   H2O + dTDP-4-dehydro-6-deoxy-alpha-D-glucose <-> dTDP-alpha-D-glucose  (intracellular)
   Genes: Rpdx1_0466 or Rpdx1_1424 or Rpdx1_4318 or MetaCyc_GHQR_4367_MONOMER
   KEGG R06513

4. dTTP:alpha-D-glucose-1-phosphate thymidylyltransferase (MNXR31449_i), EC 2.7.7.24, 2.7.7.33
   H(+) + diphosphate(3-) + dTDP-alpha-D-glucose <-> H(+) + dTTP(3-) + alpha-D-glucose 1-phosphate(2-)  (intracellular)
   Genes: Rpdx1_4308 or MetaCyc_GHQR_4357_MONOMER
   KEGG R02328

5. alpha-D-Glucose 1-phosphate 1,6-phosphomutase (MNXR53829_i), EC 5.4.2.2, 5.4.2.5
   beta-D-glucose 6-phosphate(2-) <-> alpha-D-glucose 1-phosphate(2-)  (intracellular)
   Genes: Rpdx1_2063 or Rpdx1_4037 or Rpdx1_4328
   KEGG R08639

6. 1D-myo-inositol-3-phosphate lyase (isomerizing) (MNXR60386_i), EC 5.5.1.4
   beta-D-glucose 6-phosphate(2-) <-> 1D-myo-inositol 3-phosphate(2-)  (intracellular)
   KEGG R07324

7. 1D-myo-Inositol 3-phosphate phosphohydrolase (MNXR3546_i), EC 3.1.3.25
   H2O + 1D-myo-inositol 3-phosphate(2-) <-> myo-inositol + phosphate  (intracellular)
   Genes: Rpdx1_1065 or Rpdx1_1102 or Rpdx1_1326 or MetaCyc_GHQR_1115_MONOMER or MetaCyc_GHQR_1341_MONOMER or MetaCyc_GHQR_3943_MONOMER or MetaCyc_GHQR_4882_MONOMER
   KEGG R01187

Genes: Rpdx1_1065, Rpdx1_1102, Rpdx1_1326, MetaCyc_GHQR_1115_MONOMER, MetaCyc_GHQR_1341_MONOMER, MetaCyc_GHQR_3943_MONOMER, MetaCyc_GHQR_4882_MONOMER, Rpdx1_4317, MetaCyc_GHQR_3448_MONOMER, MetaCyc_GHQR_4366_MONOMER, Rpdx1_4324, MetaCyc_GHQR_4373_MONOMER, Rpdx1_0466, Rpdx1_1424, Rpdx1_4318, MetaCyc_GHQR_4367_MONOMER, Rpdx1_4308, MetaCyc_GHQR_4357_MONOMER, Rpdx1_2063, Rpdx1_4037, Rpdx1_4328